Biosynthesis of nucleotide sugars - Rhodopirellula sp. P2
KEGG pathway rhoi01250
Organism: Rhodopirellula sp. P2 (Prokaryotes > Bacteria > Planctomycetota > Rhodopirellula)
The steps and any description are KEGG's general ones. This genome's genes are matched to them by orthology.
Only part of this genome's gene assignments is listed here.
Class: Pathway map

[CMP-KDO biosynthesis, ribulose-5P => CMP-KDO (module M00063, complete in this genome)]
1. D-Ribulose 5-phosphate => D-Arabinose 5-phosphate. D-Arabinose 5-phosphate <=> D-Ribulose 5-phosphate (R01530, EC 5.3.1.13). Catalysed by arabinose-5-phosphate isomerase: PSR62_04095.
2. D-Arabinose 5-phosphate => 3-Deoxy-D-manno-octulosonate 8-phosphate. 3-Deoxy-D-manno-octulosonate 8-phosphate + Orthophosphate <=> Phosphoenolpyruvate + D-Arabinose 5-phosphate + H2O (R03254, EC 2.5.1.55). Catalysed by 2-dehydro-3-deoxyphosphooctonate aldolase (KDO 8-P synthase): kdsA (PSR62_10440).
3. 3-Deoxy-D-manno-octulosonate 8-phosphate => 3-Deoxy-D-manno-octulosonate. 3-Deoxy-D-manno-octulosonate 8-phosphate + H2O <=> 3-Deoxy-D-manno-octulosonate + Orthophosphate (R03350, EC 3.1.3.45). Catalysed by 3-deoxy-D-manno-octulosonate 8-phosphate phosphatase (KDO 8-P phosphatase): PSR62_04100.
4. 3-Deoxy-D-manno-octulosonate => CMP-3-deoxy-D-manno-octulosonate. CTP + 3-Deoxy-D-manno-octulosonate <=> Diphosphate + CMP-3-deoxy-D-manno-octulosonate (R03351, EC 2.7.7.38). Catalysed by 3-deoxy-manno-octulosonate cytidylyltransferase (CMP-KDO synthetase): kdsB (PSR62_23705).

[dTDP-L-Rha biosynthesis, Glc-1P => dTDP-L-Rha (module M00793, complete in this genome)]
1. D-Glucose 1-phosphate => dTDP-glucose. dTTP + D-Glucose 1-phosphate <=> Diphosphate + dTDP-glucose (R02328, EC 2.7.7.24). Catalysed by glucose-1-phosphate thymidylyltransferase: rfbA (PSR62_18630).
2. dTDP-glucose => dTDP-4-oxo-6-deoxy-D-glucose. dTDP-glucose <=> dTDP-4-oxo-6-deoxy-D-glucose + H2O (R06513, EC 4.2.1.46). Catalysed by dTDP-glucose 4,6-dehydratase: rfbB (PSR62_18615).
3. dTDP-4-oxo-6-deoxy-D-glucose <=> dTDP-4-dehydro-beta-L-rhamnose (R06514, EC 5.1.3.13). Catalysed by dTDP-4-dehydrorhamnose 3,5-epimerase: rfbC (PSR62_02455).
4. dTDP-4-dehydro-beta-L-rhamnose => dTDP-L-rhamnose. dTDP-L-rhamnose + NADP+ <=> dTDP-4-dehydro-beta-L-rhamnose + NADPH + H+ (R02777, EC 1.1.1.133). Catalysed by dTDP-4-dehydrorhamnose reductase: PSR62_04470.

[UDP-Glc biosynthesis, Glc => UDP-Glc (module M00549, complete in this genome)]
1. alpha-D-Glucose => alpha-D-Glucose 6-phosphate. ATP + alpha-D-Glucose <=> ADP + alpha-D-Glucose 6-phosphate (R01786, EC 2.7.1.2). Catalysed by glucokinase: PSR62_16200, PSR62_20095, PSR62_20755.
2. alpha-D-Glucose 6-phosphate => D-Glucose 1-phosphate. D-Glucose 1-phosphate <=> alpha-D-Glucose 6-phosphate (R00959, EC 5.4.2.2). Catalysed by phosphoglucomutase: PSR62_11690.
3. D-Glucose 1-phosphate => UDP-glucose. UTP + D-Glucose 1-phosphate <=> Diphosphate + UDP-glucose (R00289, EC 2.7.7.9). Catalysed by UTP--glucose-1-phosphate uridylyltransferase: PSR62_05510.

[GDP-Man biosynthesis, Fru-6P => GDP-Man (module M01000, complete in this genome)]
1. D-Fructose 6-phosphate <=> D-Mannose 6-phosphate. D-Mannose 6-phosphate <=> D-Fructose 6-phosphate (R00772, EC 5.3.1.8). Catalysed by mannose-6-phosphate isomerase: PSR62_03800.
2. D-Mannose 6-phosphate <=> D-Mannose 1-phosphate (R01818, EC 5.4.2.8). Catalysed by phosphomannomutase: glmM (PSR62_04080).
3. D-Mannose 1-phosphate => GDP-mannose. GTP + D-Mannose 1-phosphate <=> Diphosphate + GDP-mannose (R00885, EC 2.7.7.13). Catalysed by mannose-1-phosphate guanylyltransferase: PSR62_11275.

[GDP-L-Fuc biosynthesis, GDP-Man => GDP-L-Fuc (module M01016, complete in this genome)]
1. GDP-mannose => GDP-4-dehydro-6-deoxy-D-mannose. GDP-mannose <=> GDP-4-dehydro-6-deoxy-D-mannose + H2O (R00888, EC 4.2.1.47). Catalysed by GDPmannose 4,6-dehydratase: gmd (PSR62_18600), PSR62_18610.
2. GDP-4-dehydro-6-deoxy-D-mannose => GDP-L-fucose. GDP-L-fucose + NADP+ <=> GDP-4-dehydro-6-deoxy-D-mannose + NADPH + H+ (R05692, EC 1.1.1.271). Catalysed by GDP-L-fucose synthase: PSR62_06900, PSR62_18595.

[UDP-GlcA/GalA biosynthesis, UDP-Glc => UDP-GlcA => UDP-GalA (module M00999, complete in this genome)]
1. UDP-glucose => UDP-glucuronate. UDP-glucose + H2O + 2 NAD+ <=> UDP-glucuronate + 2 NADH + 2 H+ (R00286, EC 1.1.1.22). Catalysed by UDPglucose 6-dehydrogenase: PSR62_19865.
2. UDP-glucuronate <=> UDP-D-galacturonate (R01385, EC 5.1.3.6). Catalysed by UDP-glucuronate 4-epimerase: PSR62_05205.

[UDP-ManNAc3NAcA biosynthesis, UDP-GlcNAc => UDP-ManNAc3NAcA (module M01035, partly present)]
1. UDP-N-acetyl-alpha-D-glucosamine => UDP-N-acetyl-2-amino-2-deoxy-D-glucuronate. UDP-N-acetyl-alpha-D-glucosamine + 2 NAD+ + H2O <=> UDP-N-acetyl-2-amino-2-deoxy-D-glucuronate + 2 NADH + 2 H+ (R00421, EC 1.1.1.136). Catalysed by UDP-N-acetyl-D-glucosamine dehydrogenase: PSR62_18605.
2. UDP-N-acetyl-2-amino-2-deoxy-D-glucuronate => UDP-2-acetamido-2-deoxy-alpha-D-ribo-hex-3-uluronate. UDP-N-acetyl-2-amino-2-deoxy-D-glucuronate + NAD+ <=> UDP-2-acetamido-2-deoxy-alpha-D-ribo-hex-3-uluronate + NADH + H+ (R10140, EC 1.1.1.335). Catalysed by UDP-N-acetyl-2-amino-2-deoxyglucuronate dehydrogenase: PSR62_11410.
3. UDP-2-acetamido-2-deoxy-alpha-D-ribo-hex-3-uluronate => UDP-2-acetamido-3-amino-2,3-dideoxy-alpha-D-glucuronate. UDP-2-acetamido-2-deoxy-alpha-D-ribo-hex-3-uluronate + L-Glutamate <=> UDP-2-acetamido-3-amino-2,3-dideoxy-alpha-D-glucuronate + 2-Oxoglutarate (R10141, EC 2.6.1.98). Catalysed by UDP-2-acetamido-2-deoxy-ribo-hexuluronate aminotransferase: PSR62_18620.
4. UDP-2-acetamido-3-amino-2,3-dideoxy-alpha-D-glucuronate => UDP-2,3-diacetamido-2,3-dideoxy-alpha-D-glucuronate. Reaction R10100.
5. UDP-2,3-diacetamido-2,3-dideoxy-alpha-D-glucuronate => UDP-2,3-diacetamido-2,3-dideoxy-alpha-D-mannuronate. Reaction R09600.

[UDP-GlcNAc biosynthesis, eukaryotes, Fru-6P => UDP-GlcNAc (module M00892, partly present)]
1. D-Fructose 6-phosphate => D-Glucosamine 6-phosphate. L-Glutamine + D-Fructose 6-phosphate <=> L-Glutamate + D-Glucosamine 6-phosphate (R00768, EC 2.6.1.16). Catalysed by glutamine---fructose-6-phosphate transaminase (isomerizing): glmS (PSR62_23795).
2. D-Glucosamine 6-phosphate => N-Acetyl-D-glucosamine 6-phosphate. Reaction R02058.
3. N-Acetyl-D-glucosamine 6-phosphate => N-Acetyl-alpha-D-glucosamine 1-phosphate. Reaction R08193.
4. N-Acetyl-alpha-D-glucosamine 1-phosphate => UDP-N-acetyl-alpha-D-glucosamine. UTP + N-Acetyl-alpha-D-glucosamine 1-phosphate <=> Diphosphate + UDP-N-acetyl-alpha-D-glucosamine (R00416, EC 2.7.7.23). Catalysed by UDP-N-acetylglucosamine/UDP-N-acetylgalactosamine diphosphorylase: PSR62_09620; UDP-N-acetylglucosamine pyrophosphorylase: PSR62_09885.

[Further reactions]
  UDP-N-acetyl-3-(1-carboxyvinyl)-D-glucosamine => UDP-N-acetylmuramate. UDP-N-acetylmuramate + NAD+ <=> UDP-N-acetyl-3-(1-carboxyvinyl)-D-glucosamine + NADH + H+ (R03191, EC 1.3.1.98). Catalysed by UDP-N-acetylmuramate dehydrogenase: PSR62_18355.
  UDP-N-acetyl-3-(1-carboxyvinyl)-D-glucosamine => UDP-N-acetylmuramate. UDP-N-acetylmuramate + NADP+ <=> UDP-N-acetyl-3-(1-carboxyvinyl)-D-glucosamine + NADPH + H+ (R03192, EC 1.3.1.98). Catalysed by UDP-N-acetylmuramate dehydrogenase: PSR62_18355.
  D-Glucose 1-phosphate => CDP-glucose. CTP + D-Glucose 1-phosphate <=> Diphosphate + CDP-glucose (R00956, EC 2.7.7.33). Catalysed by glucose-1-phosphate cytidylyltransferase: rfbF (PSR62_02425).
  CDP-4-dehydro-6-deoxy-D-glucose => CDP-4-dehydro-3,6-dideoxy-D-glucose. CDP-4-dehydro-3,6-dideoxy-D-glucose + NAD+ + H2O <=> CDP-4-dehydro-6-deoxy-D-glucose + NADH + H+ (R03391, EC 1.17.1.1). Catalysed by CDP-4-dehydro-6-deoxyglucose reductase, E1: PSR62_06905.
  CDP-4-dehydro-6-deoxy-D-glucose => CDP-4-dehydro-3,6-dideoxy-D-glucose. CDP-4-dehydro-3,6-dideoxy-D-glucose + NADP+ + H2O <=> CDP-4-dehydro-6-deoxy-D-glucose + NADPH + H+ (R03392, EC 1.17.1.1). Catalysed by CDP-4-dehydro-6-deoxyglucose reductase, E1: PSR62_06905.
  CDP-3,6-dideoxy-D-glucose <=> CDP-3,6-dideoxy-D-mannose (R04266, EC 5.1.3.10). Catalysed by CDP-paratose 2-epimerase: PSR62_08605.
  N-Acetyl-alpha-D-galactosamine 1-phosphate => UDP-N-acetyl-D-galactosamine. UTP + N-Acetyl-alpha-D-galactosamine 1-phosphate <=> Diphosphate + UDP-N-acetyl-D-galactosamine (R10183, EC 2.7.7.83). Catalysed by UDP-N-acetylglucosamine/UDP-N-acetylgalactosamine diphosphorylase: PSR62_09620.
  dTDP-4-oxo-6-deoxy-D-glucose => dTDP-4-amino-4,6-dideoxy-D-galactose. dTDP-4-amino-4,6-dideoxy-D-galactose + 2-Oxoglutarate <=> dTDP-4-oxo-6-deoxy-D-glucose + L-Glutamate (R04438, EC 2.6.1.59). Catalysed by dTDP-4-amino-4,6-dideoxygalactose transaminase: rffA (PSR62_18635).
  UDP-glucuronate => UDP-D-xylose. UDP-glucuronate <=> UDP-D-xylose + CO2 (R01384, EC 4.1.1.35). Catalysed by UDP-glucuronate decarboxylase: PSR62_16490.
  alpha-D-Galactose 1-phosphate => UDP-alpha-D-galactose. UDP-glucose + alpha-D-Galactose 1-phosphate <=> D-Glucose 1-phosphate + UDP-alpha-D-galactose (R00955, EC 2.7.7.12). Catalysed by UDPglucose--hexose-1-phosphate uridylyltransferase: PSR62_10285.
  UDP-N-acetyl-alpha-D-glucosamine <=> UDP-N-acetyl-D-mannosamine (R00420, EC 5.1.3.14). Catalysed by UDP-N-acetylglucosamine 2-epimerase (non-hydrolysing): wecB (PSR62_05210).
  UDP-glucose <=> UDP-alpha-D-galactose (R00291, EC 5.1.3.2). Catalysed by UDP-glucose 4-epimerase: galE (PSR62_11215).
  D-Glucose 1-phosphate => ADP-glucose. ATP + D-Glucose 1-phosphate <=> Diphosphate + ADP-glucose (R00948, EC 2.7.7.27). Catalysed by glucose-1-phosphate adenylyltransferase: PSR62_02700, glgC (PSR62_20660).
  alpha-D-Glucose 6-phosphate <=> D-Fructose 6-phosphate (R13199, EC 5.3.1.9). Catalysed by glucose-6-phosphate isomerase: PSR62_21935.
  D-Fructose => D-Fructose 6-phosphate. ATP + D-Fructose <=> ADP + D-Fructose 6-phosphate (R00760, EC 2.7.1.4). Catalysed by fructokinase: PSR62_13580.

[Modules complete in this genome]
  CMP-KDO biosynthesis, ribulose-5P => CMP-KDO (M00063)
  UDP-Glc biosynthesis, Glc => UDP-Glc (M00549)
  dTDP-L-Rha biosynthesis, Glc-1P => dTDP-L-Rha (M00793)
  GDP-L-Fuc biosynthesis, GDP-Man => GDP-L-Fuc (M01016)
  UDP-GlcA/GalA biosynthesis, UDP-Glc => UDP-GlcA => UDP-GalA (M00999)
  GDP-Man biosynthesis, Fru-6P => GDP-Man (M01000)
